# Cardiolipin Biosynthesis CL(18:2(9Z,12Z)/22:5(7Z,10Z,13Z,16Z,19Z)/22:5(7Z,10Z,13Z,16Z,19Z)/22:5(4Z,7Z,10Z,13Z,16Z)) (SMP0029532, PW030409)

Organism: Homo sapiens
Category: Metabolite Pathway / Metabolic

## Description
Cardiolipin (CL) is an important component of the inner mitochondrial membrane where it constitutes about 20% of the total lipid composition. It is essential for the optimal function of numerous enzymes that are involved in mitochondrial energy metabolism. (Wikipedia) Cardiolipin biosynthesis occurs mainly in the mitochondria, but there also exists an alternative synthesis route for CDP-diacylglycerol that takes place in the endoplasmic reticulum. This second route may supplement this pathway. All membrane-localized enzymes are coloured dark green in the image. First, dihydroxyacetone phosphate (or glycerone phosphate) from glycolysis is used by the cytosolic enzyme glycerol-3-phosphate dehydrogenase [NAD(+)] to synthesize sn-glycerol 3-phosphate. Second, the mitochondrial outer membrane enzyme glycerol-3-phosphate acyltransferase esterifies an acyl-group to the sn-1 position of sn-glycerol 3-phosphate to form 1-acyl-sn-glycerol 3-phosphate (lysophosphatidic acid or LPA). Third, the enzyme 1-acyl-sn-glycerol-3-phosphate acyltransferase converts LPA into phosphatidic acid (PA or 1,2-diacyl-sn-glycerol 3-phosphate) by esterifying an acyl-group to the sn-2 position of the glycerol backbone. PA is then transferred to the inner mitochondrial membrane to continue cardiolipin synthesis. Fourth, magnesium-dependent phosphatidate cytidylyltransferase catalyzes the conversion of PA into CDP-diacylglycerol. Fifth, CDP-diacylglycerol--glycerol-3-phosphate 3-phosphatidyltransferase synthesizes phosphatidylglycerophosphate (PGP). Sixth, phosphatidylglycerophosphatase and protein-tyrosine phosphatase dephosphorylates PGP to form phosphatidylglycerol (PG). Last, cardiolipin synthase catalyzes the synthesis of cardiolipin by transferring a phosphatidyl group from a second CDP-diacylglycerol to PG. It requires a divalent metal cation cofactor.

## Reactions and transport
1. NADH + Dihydroxyacetone phosphate + Hydrogen Ion => NAD + Glycerol 3-phosphate; enzyme: Glycerol-3-phosphate dehydrogenase [NAD(+)], cytoplasmic (GPD1)
2. Linoleoyl-CoA + Glycerol 3-phosphate => Coenzyme A + LPA(18:2(9Z,12Z)/0:0); enzyme: Glycerol-3-phosphate acyltransferase 1, mitochondrial (GPAM)
3. Clupanodonoyl-CoA + LPA(18:2(9Z,12Z)/0:0) => Coenzyme A + PA(18:2(9Z,12Z)/22:5(7Z,10Z,13Z,16Z,19Z)); enzyme: 1-acyl-sn-glycerol-3-phosphate acyltransferase epsilon (AGPAT5)
4. PA(18:2(9Z,12Z)/22:5(7Z,10Z,13Z,16Z,19Z)) + Cytidine triphosphate => CDP-DG(18:2(9Z,12Z)/22:5(7Z,10Z,13Z,16Z,19Z)) + Pyrophosphate; enzyme: Phosphatidate cytidylyltransferase 2 (CDS2); EC 2.7.7.41
5. CDP-DG(18:2(9Z,12Z)/22:5(7Z,10Z,13Z,16Z,19Z)) + Glycerol 3-phosphate => Cytidine monophosphate + PGP(18:2(9Z,12Z)/22:5(7Z,10Z,13Z,16Z,19Z)); enzyme: CDP-diacylglycerol--glycerol-3-phosphate 3-phosphatidyltransferase, mitochondrial (PGS1); EC 2.7.8.5
6. Water + PGP(18:2(9Z,12Z)/22:5(7Z,10Z,13Z,16Z,19Z)) => PG(18:2(9Z,12Z)/22:5(7Z,10Z,13Z,16Z,19Z)) + Phosphate; enzyme: Phosphatidylglycerophosphatase and protein-tyrosine phosphatase 1 (PTPMT1)
7. PG(18:2(9Z,12Z)/22:5(7Z,10Z,13Z,16Z,19Z)) + CDP-DG(22:5(7Z,10Z,13Z,16Z,19Z)/22:5(4Z,7Z,10Z,13Z,16Z)) => Cytidine monophosphate + CL(18:2(9Z,12Z)/22:5(7Z,10Z,13Z,16Z,19Z)/22:5(7Z,10Z,13Z,16Z,19Z)/22:5(4Z,7Z,10Z,13Z,16Z)); enzyme: Cardiolipin synthase (CRLS1)

## Linked pathways
Glycolysis via Dihydroxyacetone phosphate

## Proteins
Phosphatidate cytidylyltransferase 2 (CDS2, O95674); Cardiolipin synthase (CRLS1, Q9UJA2); CDP-diacylglycerol--glycerol-3-phosphate 3-phosphatidyltransferase, mitochondrial (PGS1, Q32NB8); Glycerol-3-phosphate acyltransferase 1, mitochondrial (GPAM, Q9HCL2); Glycerol-3-phosphate dehydrogenase [NAD(+)], cytoplasmic (GPD1, P21695); Phosphatidylglycerophosphatase and protein-tyrosine phosphatase 1 (PTPMT1, Q8WUK0); 1-acyl-sn-glycerol-3-phosphate acyltransferase epsilon (AGPAT5, Q9NUQ2)

## Metabolites
CDP-DG(18:2(9Z,12Z)/22:5(7Z,10Z,13Z,16Z,19Z)); CDP-DG(22:5(7Z,10Z,13Z,16Z,19Z)/22:5(4Z,7Z,10Z,13Z,16Z)); CL(18:2(9Z,12Z)/22:5(7Z,10Z,13Z,16Z,19Z)/22:5(7Z,10Z,13Z,16Z,19Z)/22:5(4Z,7Z,10Z,13Z,16Z)); Clupanodonoyl-CoA; Coenzyme A; Cytidine monophosphate; Cytidine triphosphate; Dihydroxyacetone phosphate; Glycerol 3-phosphate; Hydrogen Ion; LPA(18:2(9Z,12Z)/0:0); Linoleoyl-CoA; NAD; NADH; PA(18:2(9Z,12Z)/22:5(7Z,10Z,13Z,16Z,19Z)); PG(18:2(9Z,12Z)/22:5(7Z,10Z,13Z,16Z,19Z)); PGP(18:2(9Z,12Z)/22:5(7Z,10Z,13Z,16Z,19Z)); Phosphate; Pyrophosphate; Water

## References
PMID 16678169, PMID 21173190, PMID 22409430, PMID 18238778, PMID 16460752, PMID 24549054, PMID 7772607, PMID 14702039, PMID 17974005